reannotated_base_v3 (JBEI/OMG): Valine, leucine and isoleucine degradation
Organism: an organism or community that the file does not name
6 reactions and 6 genes.
The model file names no subsystems; reactions are grouped by the subsystem or pathway that their identifiers have in BiGG, VMH, KEGG or MetaCyc, so a group may be only a fragment of its pathway.

1. branched-chain-amino-acid transaminase (R01090), EC 2.6.1.42, 2.6.1.6, 2.6.1.67
   2-Oxoglutarate + L-Leucine <-> L-Glutamate + 4MOP  (cytosol)
   Genes: Pd630_LPD09005051 or Pd630_LPD0909295
   Rhea 18324; KEGG R01090

2. L-Valine:2-oxoglutarate aminotransferase (R01214), EC 2.6.1.42, 2.6.1.6
   2-Oxoglutarate + L-Valine <-> L-Glutamate + 3-Methyl-2-oxobutanoate  (cytosol)
   Genes: Pd630_LPD0909295 or Pd630_LPD09005051
   Rhea 24816; KEGG R01214

3. Isoleucine transaminase (R02199), EC 2.6.1.42
   2-Oxoglutarate + L-Isoleucine <-> L-Glutamate + 3MOP  (cytosol)
   Genes: Pd630_LPD0909295 or Pd630_LPD09005051
   Rhea 24804; KEGG R02199

4. Propanoyl-CoA:carbon-dioxide ligase (ADP-forming) (R01859), EC 6.4.1.3
   ATP + Propionyl-CoA + H2CO3 <-> ADP + Phosphate + D-methylmalonyl-CoA  (cytosol)
   Rhea 23723; KEGG R01859

5. (R)-Methylmalonyl-CoA CoA-carbonylmutase (R00833), EC 5.4.99.2
   L-methylmalonyl-CoA <-> Succinyl-CoA  (cytosol)
   Rhea 22891; KEGG R00833

6. 2-methylpropanoyl-CoA:enzyme N6-(dihydrolipoyl)lysine S-(2-methylpropanoyl)transferase (R02662), EC 2.3.1.168
   Isobutyryl-CoA + Enzyme N6-(dihydrolipoyl)lysine <-> CoA + [Dihydrolipoyllysine-residue (2-methylpropanoyl)transferase] S-(2-methylpropanoyl)dihydrolipoyllysine  (cytosol)
   Genes: Pd630_LPD07697 or Pd630_LPD090933 or Pd630_LPD170250 or Pd630_LPD05717
   Rhea 18868; KEGG R02662

Genes: Pd630_LPD09005051, Pd630_LPD0909295, Pd630_LPD07697, Pd630_LPD090933, Pd630_LPD170250, Pd630_LPD05717